Glycosphingolipid biosynthesis-globo series in Homo sapiens
Subsystem of blankName (saracardoso/Metabolic_Models), a genome-scale metabolic model of Homo sapiens. It holds 10 reactions and 13 genes.

- globotriaosylceramide + UDP-N-acetyl-D-galactosamine → globoside + H+ + UDP in the lysosome. MAR00806 (EC 2.4.1.79), encoded by B3GALNT1. KEGG R05962; MetaNetX MNXR96156. Closed in the default model.
- LacCer pool + UDP-galactose → globotriaosylceramide + H+ + UDP in the cytosol. MAR00801 (EC 2.4.1.228), encoded by A4GALT. KEGG R05960; MetaNetX MNXR108202. Closed in the default model.
- globotriaosylceramide + H2O → galactose + LacCer pool in the cytosol. MAR00803 (EC 3.2.1.22), encoded by GLA. KEGG R05961; MetaNetX MNXR108300.
- globotriaosylceramide + UDP-N-acetyl-D-galactosamine → globoside + H+ + UDP in the cytosol. MAR00805 (EC 2.4.1.79), encoded by B3GALNT1. KEGG R05962; MetaNetX MNXR96156. Closed in the default model.
- globoside + H2O → globotriaosylceramide + N-acetylgalactosamine in the cytosol. MAR00807 (EC 3.2.1.52), encoded by HEXB or HEXD or HEXA. KEGG R05963; MetaNetX MNXR108717.
- globoside + UDP-galactose → galactosylgloboside + H+ + UDP in the cytosol. MAR00809 (EC 2.4.1.-), encoded by B3GALT5. KEGG R05964; MetaNetX MNXR96166.
- CMP-N-acetylneuraminate + galactosylgloboside → CMP + monosialylgalactosylgloboside in the cytosol. MAR00812 (EC 2.4.99.4), encoded by ST3GAL1 or ST3GAL4 or ST3GAL2. KEGG R05967; MetaNetX MNXR109965.
- monosialylgalactosylgloboside + UDP-N-acetyl-D-galactosamine → H+ + UDP + V3(NeuAc)2-Gb5Cer in the cytosol. MAR00814 (EC 2.4.99.8), encoded by ST8SIA1.
- globoside + UDP-N-acetyl-D-galactosamine → H+ + IV3GalNAca-Gb4Cer + UDP in the cytosol. MAR00810 (EC 2.4.1.88), encoded by GBGT1. KEGG R05965; MetaNetX MNXR108715.
- H2O + IV3GalNAca-Gb4Cer → globoside + N-acetylgalactosamine in the cytosol. MAR00811 (EC 3.2.1.49), encoded by NAGA. KEGG R05966; MetaNetX MNXR108716.

Genes: A4GALT, GLA, B3GALNT1, HEXB, HEXD, HEXA, B3GALT5, GBGT1, NAGA, ST3GAL1, ST3GAL4, ST3GAL2, ST8SIA1